A KEGG organism pathway
Organism: Bifidobacterium longum subsp. infantis ATCC 15697 (JGI) (Prokaryotes > Bacteria > Actinomycetota > Bifidobacterium)
The steps and any description are KEGG's general ones. This genome's genes are matched to them by orthology.

[Reaction sequence 1]
Step 1: Acetyl-CoA <=> Acetyl phosphate. Acetyl-CoA + Orthophosphate <=> CoA + Acetyl phosphate (R00230, EC 2.3.1.8). Catalysed by phosphate acetyltransferase: Blon_1730.
Step 2: Acetyl phosphate <=> Acetate. ATP + Acetate <=> ADP + Acetyl phosphate (R00315, EC 2.7.2.1). Catalysed by acetate kinase: Blon_1731.

[Further reactions]
Enzyme N6-(dihydrolipoyl)lysine <=> Enzyme N6-(lipoyl)lysine. Enzyme N6-(dihydrolipoyl)lysine + NAD+ <=> Enzyme N6-(lipoyl)lysine + NADH + H+ (R07618, EC 1.8.1.4). Catalysed by dihydrolipoyl dehydrogenase: Blon_1891.
Phosphoenolpyruvate => Oxaloacetate. Orthophosphate + Oxaloacetate <=> H2O + Phosphoenolpyruvate + CO2 (R00345, EC 4.1.1.31). Catalysed by phosphoenolpyruvate carboxylase: Blon_0059.
Phosphoenolpyruvate => Pyruvate. ATP + Pyruvate <=> ADP + Phosphoenolpyruvate (R00200, EC 2.7.1.40). Catalysed by pyruvate kinase: Blon_1745.
Acetyl phosphate => Acetate. Acetyl phosphate + H2O <=> Acetate + Orthophosphate (R00317, EC 3.6.1.7). Catalysed by acylphosphatase: Blon_0822.
Acetyl-CoA + Formate <=> Pyruvate. Acetyl-CoA + Formate <=> CoA + Pyruvate (R00212, EC 2.3.1.54). Catalysed by formate C-acetyltransferase: Blon_1715.
Acetyl-CoA => Malonyl-CoA. ATP + Acetyl-CoA + HCO3- <=> ADP + Orthophosphate + Malonyl-CoA (R00742, EC 6.4.1.2). Catalysed by acetyl-CoA/propionyl-CoA/long-chain acyl-CoA carboxylase, biotin carboxylase, biotin carboxyl carrier protein: Blon_2286.
Acetyl-CoA => alpha-Isopropylmalate. alpha-Isopropylmalate + CoA <=> Acetyl-CoA + 3-Methyl-2-oxobutanoic acid + H2O (R01213, EC 2.3.3.13). Catalysed by 2-isopropylmalate synthase: Blon_0170.
Phosphoenolpyruvate => Pyruvate. Nucleoside triphosphate + Pyruvate <=> NDP + Phosphoenolpyruvate (R02320, EC 2.7.1.40). Catalysed by pyruvate kinase: Blon_1745.
(S)-Lactate <=> Pyruvate. (S)-Lactate + NAD+ <=> Pyruvate + NADH + H+ (R00703, EC 1.1.1.27). Catalysed by L-lactate dehydrogenase: Blon_0840, Blon_1090.
Acetaldehyde <=> Acetyl-CoA. Acetaldehyde + CoA + NAD+ <=> Acetyl-CoA + NADH + H+ (R00228, EC 1.2.1.10). Catalysed by acetaldehyde dehydrogenase / alcohol dehydrogenase: Blon_2241.
Acetaldehyde <=> Acetate. Acetaldehyde + NAD+ + H2O <=> Acetate + NADH + H+ (R00710, EC 1.2.1.3). Catalysed by aldehyde dehydrogenase (NAD+): Blon_1961.
Ethanol <=> Acetaldehyde. Ethanol + NAD+ <=> Acetaldehyde + NADH + H+ (R00754, EC 1.1.1.1). Catalysed by acetaldehyde dehydrogenase / alcohol dehydrogenase: Blon_2241.
(R)-S-Lactoylglutathione <=> Methylglyoxal. (R)-S-Lactoylglutathione <=> Glutathione + Methylglyoxal (R02530, EC 4.4.1.5). Catalysed by lactoylglutathione lyase: Blon_0290.

Name of this pathway: Pyruvate metabolism - Bifidobacterium longum subsp. infantis ATCC 15697 (JGI)
KEGG pathway bln00620
Class: Metabolism > Carbohydrate metabolism

[Modules complete in this genome]
Phosphate acetyltransferase-acetate kinase pathway, acetyl-CoA => acetate (M00579)
